Amino sugar and nucleotide sugar metabolism in Chlamydia trachomatis
Subsystem of Chlamydia_trachomatis_D/UW-3/CX_SEED_model (yw595/SEED), a genome-scale metabolic model of Chlamydia trachomatis. It holds 4 reactions and 5 genes.
The model file names no subsystems; reactions are grouped by the subsystem or pathway that their identifiers have in BiGG, VMH, KEGG or MetaCyc, so a group may be only a fragment of its pathway.

reaction | equation | compartment | EC | gene rule | PMID
rxn01505: N-Acetyl-D-glucosamine 1-phosphate 1,6-phosphomutase | N-Acetyl-D-glucosamine 6-phosphate ⇌ N-Acetyl-D-glucosamine1-phosphate | cytosol | 5.4.2.3 | AUTOCOMPLETION | -
rxn00293: UTP:N-acetyl-alpha-D-glucosamine-1-phosphate uridylyltransferase | UTP + N-Acetyl-D-glucosamine1-phosphate ⇌ PPi + UDP-N-acetylglucosamine | cytosol | 2.7.7.23 | (peg.644) or (peg.732) | -
rxn00461: Phosphoenolpyruvate:UDP-N-acetyl-D-glucosamine | UDP-N-acetylglucosamine + Phosphoenolpyruvate ⇌ Phosphate + H+ + UDP-N-acetylglucosamine enolpyruvate | cytosol | 2.5.1.7 | peg.466 | -
rxn02285: UDP-N-acetylmuramate:NADP+ oxidoreductase | NADPH + H+ + UDP-N-acetylglucosamine enolpyruvate → NADP + UDP-MurNAc | cytosol | 1.1.1.158, 1.3.1.98 | peg.850 | -

Genes: peg.644, peg.732, peg.850, peg.466, AUTOCOMPLETION